Pathway: Biosynthesis of cofactors - Sporanaerobacter sp. UW_FK_SPOR1_1
KEGG pathway spok01240
Organism: Sporanaerobacter sp. UW_FK_SPOR1_1 (Prokaryotes > Bacteria > other Bacillota > Sporanaerobacter)
Projected from a reference pathway through KEGG orthologs, so not all of it need apply to this organism.
Only part of this genome's gene assignments is listed here.
Class: Pathway map

[Cobalamin biosynthesis, cobyrinate a,c-diamide => cobalamin (module M00122, complete in this genome)]
1) Cob(II)yrinate a,c diamide => Adenosyl cobyrinate a,c diamide. 2 ATP + 2 Cob(II)yrinate a,c diamide + [Reduced NADPH---hemoprotein reductase] <=> 2 Triphosphate + 2 Adenosyl cobyrinate a,c diamide + [Oxidized NADPH---hemoprotein reductase] (R12184, EC 2.5.1.17). Catalysed by cob(I)alamin adenosyltransferase: cobO (ACFWUA_02605).
2) Adenosyl cobyrinate a,c diamide => Adenosyl cobyrinate hexaamide. Reaction R05225.
3) Adenosyl cobyrinate hexaamide => Adenosyl cobinamide. ATP + Adenosyl cobyrinate hexaamide + (R)-1-Aminopropan-2-ol <=> ADP + Orthophosphate + Adenosyl cobinamide (R07302, EC 6.3.1.10). Catalysed by adenosylcobinamide-phosphate synthase: cbiB (ACFWUA_06270).
4) Adenosyl cobinamide => Adenosyl cobinamide phosphate. Adenosyl cobinamide + ATP <=> Adenosyl cobinamide phosphate + ADP (R05221, EC 2.7.1.156). Catalysed by adenosylcobinamide kinase / adenosylcobinamide-phosphate guanylyltransferase: cobU (ACFWUA_04480). Alternatively: Adenosyl cobinamide + GTP <=> Adenosyl cobinamide phosphate + GDP (R06558, EC 2.7.1.156). Catalysed by adenosylcobinamide kinase / adenosylcobinamide-phosphate guanylyltransferase: cobU.
* Alternative to steps 3-4: Adenosyl cobyrinate hexaamide => Adenosyl cobinamide phosphate. Adenosyl cobyrinate hexaamide + D-1-Aminopropan-2-ol O-phosphate + ATP <=> Adenosyl cobinamide phosphate + ADP + Orthophosphate (R06529, EC 6.3.1.10). Catalysed by adenosylcobinamide-phosphate synthase: cbiB.
5) Adenosyl cobinamide phosphate => Adenosine-GDP-cobinamide. Adenosyl cobinamide phosphate + GTP <=> Adenosine-GDP-cobinamide + Diphosphate (R05222, EC 2.7.7.62). Catalysed by adenosylcobinamide kinase / adenosylcobinamide-phosphate guanylyltransferase: cobU.
6) New starting compound: Dimethylbenzimidazole => N1-(5-Phospho-alpha-D-ribosyl)-5,6-dimethylbenzimidazole. Nicotinate D-ribonucleotide + Dimethylbenzimidazole <=> Nicotinate + N1-(5-Phospho-alpha-D-ribosyl)-5,6-dimethylbenzimidazole + H+ (R04148, EC 2.4.2.21). Catalysed by nicotinate-nucleotide--dimethylbenzimidazole phosphoribosyltransferase: cobT (ACFWUA_04485).
7) N1-(5-Phospho-alpha-D-ribosyl)-5,6-dimethylbenzimidazole => alpha-Ribazole. Reaction R04594.
8) Adenosine-GDP-cobinamide + alpha-Ribazole => Cobamide coenzyme. Reaction R05223.

[Pyrimidine ribonucleotide biosynthesis, UMP => UDP/UTP,CDP/CTP (module M00052, partly present)]
1) UMP <=> UDP. ATP + UMP <=> ADP + UDP (R00158, EC 2.7.4.22). Catalysed by uridylate kinase: pyrH (ACFWUA_10645).
2) UDP <=> UTP. Reaction R00156.
3) UTP => CTP. ATP + UTP + Ammonia <=> ADP + Orthophosphate + CTP (R00571, EC 6.3.4.2). Catalysed by CTP synthase: ACFWUA_03340. Alternatively: ATP + UTP + L-Glutamine + H2O <=> ADP + Orthophosphate + CTP + L-Glutamate (R00573, EC 6.3.4.2). Catalysed by CTP synthase: ACFWUA_03340.
4) CTP <=> CDP. Reaction R00570.

[Further reactions]
* Cobalt-sirohydrochlorin => Cobalt-factor III. Cobalt-sirohydrochlorin + S-Adenosyl-L-methionine <=> Cobalt-factor III + S-Adenosyl-L-homocysteine (R05808, EC 2.1.1.151). Catalysed by precorrin-2/cobalt-factor-2 C20-methyltransferase: ACFWUA_06305.
* Cobalt-precorrin 4 => Cobalt-precorrin 5A. Cobalt-precorrin 4 + S-Adenosyl-L-methionine <=> Cobalt-precorrin 5A + S-Adenosyl-L-homocysteine (R05810, EC 2.1.1.271). Catalysed by precorrin-4/cobalt-precorrin-4 C11-methyltransferase: cobM (ACFWUA_06310).
* Cobalt-precorrin 5A => Cobalt-precorrin 5B. Cobalt-precorrin 5A + H2O <=> Cobalt-precorrin 5B + Acetaldehyde (R07772, EC 3.7.1.12). Catalysed by cobalt-precorrin 5A hydrolase: cbiG (ACFWUA_06315).
* Cobalt-precorrin 5B => Cobalt-precorrin 6. Cobalt-precorrin 5B + S-Adenosyl-L-methionine <=> Cobalt-precorrin 6 + S-Adenosyl-L-homocysteine (R07773, EC 2.1.1.195). Catalysed by cobalt-precorrin-5B (C1)-methyltransferase: cbiD (ACFWUA_06290).
* Cobalt-precorrin 6 => Cobalt-dihydro-precorrin 6. Cobalt-precorrin 6 + NADH + H+ <=> Cobalt-dihydro-precorrin 6 + NAD+ (R05812, EC 1.3.1.106). Catalysed by precorrin-6A/cobalt-precorrin-6A reductase: cobK (ACFWUA_06325).
* Cobalt-precorrin 7 => Cobalt-precorrin 8. Cobalt-precorrin 7 + S-Adenosyl-L-methionine <=> Cobalt-precorrin 8 + S-Adenosyl-L-homocysteine (R07775, EC 2.1.1.289). Catalysed by cobalt-precorrin-7 (C5)-methyltransferase: cbiE (ACFWUA_06295).
* Precorrin 2 => Precorrin 3A. S-Adenosyl-L-methionine + Precorrin 2 <=> S-Adenosyl-L-homocysteine + Precorrin 3A + H+ (R03948, EC 2.1.1.130). Catalysed by precorrin-2/cobalt-factor-2 C20-methyltransferase: ACFWUA_06305.
* Precorrin 4 => Precorrin 5. S-Adenosyl-L-methionine + Precorrin 4 <=> S-Adenosyl-L-homocysteine + Precorrin 5 (R05181, EC 2.1.1.133). Catalysed by precorrin-4/cobalt-precorrin-4 C11-methyltransferase: cobM.
* Precorrin 6X => Precorrin 6Y. Precorrin 6Y + NADP+ <=> Precorrin 6X + NADPH + H+ (R05150, EC 1.3.1.54). Catalysed by precorrin-6A/cobalt-precorrin-6A reductase: cobK.
* L-Glutamate => L-Glutamyl-tRNA(Glu). tRNA(Glu) + L-Glutamate + ATP <=> L-Glutamyl-tRNA(Glu) + Diphosphate + AMP (R05578, EC 6.1.1.17, 6.1.1.24). Catalysed by glutamyl-tRNA synthetase: gltX (ACFWUA_04465); nondiscriminating glutamyl-tRNA synthetase: gltX (ACFWUA_06845).
* Malonyl-[acp] methyl ester => 3-Ketoglutaryl-[acp] methyl ester. Malonyl-[acp] methyl ester + Malonyl-[acyl-carrier protein] <=> 3-Ketoglutaryl-[acp] methyl ester + CO2 + Acyl-carrier protein (R10115, EC 2.3.1.179). Catalysed by 3-oxoacyl-[acyl-carrier-protein] synthase II: fabF (ACFWUA_07580).
* Glutaryl-[acp] methyl ester => 3-Ketopimeloyl-[acp] methyl ester. Glutaryl-[acp] methyl ester + Malonyl-[acyl-carrier protein] <=> 3-Ketopimeloyl-[acp] methyl ester + CO2 + Acyl-carrier protein (R10119, EC 2.3.1.179). Catalysed by 3-oxoacyl-[acyl-carrier-protein] synthase II: fabF.
* L-Tyrosine => Iminoglycine. L-Tyrosine + S-Adenosyl-L-methionine + Reduced acceptor <=> Iminoglycine + 4-Cresol + 5'-Deoxyadenosine + L-Methionine + Acceptor (R10246, EC 4.1.99.19). Catalysed by 2-iminoacetate synthase: hydG (ACFWUA_05830).
* Aminoimidazole ribotide => 4-Amino-2-methyl-5-(phosphooxymethyl)pyrimidine. Aminoimidazole ribotide + S-Adenosyl-L-methionine <=> 4-Amino-2-methyl-5-(phosphooxymethyl)pyrimidine + 5'-Deoxyadenosine + L-Methionine + Formate + CO (R03472, EC 4.1.99.17). Catalysed by phosphomethylpyrimidine synthase: thiC (ACFWUA_00990).
* Nicotinate D-ribonucleotide => Deamino-NAD+. ATP + Nicotinate D-ribonucleotide <=> Diphosphate + Deamino-NAD+ (R03005, EC 2.7.7.18). Catalysed by nicotinate-nucleotide adenylyltransferase: nadD (ACFWUA_09065).
* Deamino-NAD+ => NAD+. ATP + Deamino-NAD+ + Ammonia <=> AMP + Diphosphate + NAD+ (R00189, EC 6.3.1.5). Catalysed by NAD+ synthase: ACFWUA_02690.
* 3-Methyl-2-oxobutanoic acid => 2-Dehydropantoate. 5,10-Methylenetetrahydrofolate + 3-Methyl-2-oxobutanoic acid + H2O <=> Tetrahydrofolate + 2-Dehydropantoate (R01226, EC 2.1.2.11). Catalysed by 3-methyl-2-oxobutanoate hydroxymethyltransferase: panB (ACFWUA_04175).
* Pantetheine 4'-phosphate => Dephospho-CoA. ATP + Pantetheine 4'-phosphate <=> Diphosphate + Dephospho-CoA (R03035, EC 2.7.7.3). Catalysed by pantetheine-phosphate adenylyltransferase: coaD (ACFWUA_11020).
* Carbamoyl phosphate => N-Carbamoyl-L-aspartate. Carbamoyl phosphate + L-Aspartate <=> Orthophosphate + N-Carbamoyl-L-aspartate (R01397, EC 2.1.3.2). Catalysed by aspartate carbamoyltransferase catalytic subunit: pyrB (ACFWUA_00470).
* Orotate + 5-Phospho-alpha-D-ribose 1-diphosphate => Orotidine 5'-phosphate. Orotidine 5'-phosphate + Diphosphate <=> Orotate + 5-Phospho-alpha-D-ribose 1-diphosphate (R01870, EC 2.4.2.10). Catalysed by orotate phosphoribosyltransferase: pyrE (ACFWUA_00440).
* Orotidine 5'-phosphate => UMP. Orotidine 5'-phosphate <=> UMP + CO2 (R00965, EC 4.1.1.23). Catalysed by orotidine-5'-phosphate decarboxylase: pyrF (ACFWUA_00455).
* Dethiobiotin => Biotin. Dethiobiotin + Sulfur donor + 2 S-Adenosyl-L-methionine + 2 e- + 2 H+ <=> Biotin + 2 L-Methionine + 2 5'-Deoxyadenosine (R01078, EC 2.8.1.6). Catalysed by biotin synthase: hydE (ACFWUA_05835).
* (R)-Pantoate + beta-Alanine => Pantothenate. ATP + (R)-Pantoate + beta-Alanine <=> AMP + Diphosphate + Pantothenate (R02473, EC 6.3.2.1). Catalysed by pantoate--beta-alanine ligase: panC (ACFWUA_04180).
* AMP => ADP. ATP + AMP <=> 2 ADP (R00127, EC 2.7.4.3). Catalysed by adenylate kinase: ACFWUA_07070.
* 5,10-Methylenetetrahydrofolate <=> 5,10-Methenyltetrahydrofolate. 5,10-Methylenetetrahydrofolate + NADP+ <=> 5,10-Methenyltetrahydrofolate + NADPH (R01220, EC 1.5.1.5). Catalysed by methylenetetrahydrofolate dehydrogenase (NADP+) / methenyltetrahydrofolate cyclohydrolase: folD (ACFWUA_09470).
* 5,10-Methenyltetrahydrofolate <=> 10-Formyltetrahydrofolate. 5,10-Methenyltetrahydrofolate + H2O <=> 10-Formyltetrahydrofolate + H+ (R01655, EC 3.5.4.9). Catalysed by methylenetetrahydrofolate dehydrogenase (NADP+) / methenyltetrahydrofolate cyclohydrolase: folD.
* D-Ribose 5-phosphate + D-Glyceraldehyde 3-phosphate + L-Glutamine => Pyridoxal phosphate. D-Ribose 5-phosphate + D-Glyceraldehyde 3-phosphate + L-Glutamine <=> Pyridoxal phosphate + L-Glutamate + 3 H2O + Orthophosphate (R10089, EC 4.3.3.6). Catalysed by pyridoxal 5'-phosphate synthase pdxS subunit: pdxS (ACFWUA_02680).
* 5-(2-Hydroxyethyl)-4-methylthiazole => 4-Methyl-5-(2-phosphooxyethyl)thiazole. ATP + 5-(2-Hydroxyethyl)-4-methylthiazole <=> ADP + 4-Methyl-5-(2-phosphooxyethyl)thiazole (R04448, EC 2.7.1.50). Catalysed by hydroxyethylthiazole kinase: thiM (ACFWUA_00980).
* Pyridoxal <=> Pyridoxal phosphate. ATP + Pyridoxal <=> ADP + Pyridoxal phosphate (R00174, EC 2.7.1.35). Catalysed by pyridoxine kinase: ACFWUA_05575.
* L-Methionine => S-Adenosyl-L-methionine. Orthophosphate + Diphosphate + S-Adenosyl-L-methionine <=> ATP + L-Methionine + H2O (R00177, EC 2.5.1.6). Catalysed by S-adenosylmethionine synthetase: metK (ACFWUA_03070).
* Cob(I)alamin => Cobamide coenzyme. ATP + Cob(I)alamin <=> Triphosphate + Cobamide coenzyme (R01492, EC 2.5.1.17). Catalysed by cob(I)alamin adenosyltransferase: cobO.
* Pyridoxine <=> Pyridoxine phosphate. ATP + Pyridoxine <=> ADP + Pyridoxine phosphate (R01909, EC 2.7.1.35). Catalysed by pyridoxine kinase: ACFWUA_05575.

[Modules complete in this genome]
* Coenzyme A biosynthesis, pantothenate => CoA (M00120)
* Cobalamin biosynthesis, cobyrinate a,c-diamide => cobalamin (M00122)
